Cardiolipin Biosynthesis CL(14:1(9Z)/15:0/18:2(9Z,12Z)/20:4(8Z,11Z,14Z,17Z)) (SMP0097178, PW098201)

Organism: Drosophila melanogaster
Category: Metabolite Pathway / Metabolic

Description
Cardiolipin (CL) is an important component of the inner mitochondrial membrane where it constitutes about 20% of the total lipid composition. It is essential for the optimal function of numerous enzymes that are involved in mitochondrial energy metabolism (Wikipedia). Cardiolipin biosynthesis occurs mainly in the mitochondria, but there also exists an alternative synthesis route for CDP-diacylglycerol that takes place in the endoplasmic reticulum. This second route may supplement this pathway. All membrane-localized enzymes are coloured dark green in the image. First, dihydroxyacetone phosphate (or glycerone phosphate) from glycolysis is used by the cytosolic enzyme glycerol-3-phosphate dehydrogenase [NAD(+)] to synthesize sn-glycerol 3-phosphate. Second, the mitochondrial outer membrane enzyme glycerol-3-phosphate acyltransferase esterifies an acyl-group to the sn-1 position of sn-glycerol 3-phosphate to form 1-acyl-sn-glycerol 3-phosphate (lysophosphatidic acid or LPA). Third, the enzyme 1-acyl-sn-glycerol-3-phosphate acyltransferase converts LPA into phosphatidic acid (PA or 1,2-diacyl-sn-glycerol 3-phosphate) by esterifying an acyl-group to the sn-2 position of the glycerol backbone. PA is then transferred to the inner mitochondrial membrane to continue cardiolipin synthesis. Fourth, magnesium-dependent phosphatidate cytidylyltransferase catalyzes the conversion of PA into CDP-diacylglycerol. Fifth, CDP-diacylglycerol--glycerol-3-phosphate 3-phosphatidyltransferase synthesizes phosphatidylglycerophosphate (PGP). Sixth, phosphatidylglycerophosphatase and protein-tyrosine phosphatase dephosphorylates PGP to form phosphatidylglycerol (PG). Last, cardiolipin synthase catalyzes the synthesis of cardiolipin by transferring a phosphatidyl group from a second CDP-diacylglycerol to PG. It requires a divalent metal cation cofactor.

Steps
1. NADH + Dihydroxyacetone phosphate + Hydrogen Ion => NAD + Glycerol 3-phosphate; catalysed by Glycerol-3-phosphate dehydrogenase [NAD(+)], cytoplasmic (Gpdh)
2. Myristoleoyl-CoA + Glycerol 3-phosphate => Coenzyme A + LPA(14:1(9Z)/0:0); catalysed by BcDNA.GH07066 (mino)
3. Pentadecanoyl-CoA + LPA(14:1(9Z)/0:0) => Coenzyme A + PA(14:1(9Z)/15:0); catalysed by 1-acyl-sn-glycerol-3-phosphate acyltransferase (Agpat1)
4. Transport: PA(14:1(9Z)/15:0) [Mitochondrial Outer Membrane] => PA(14:1(9Z)/15:0) [Mitochondrial Inner Membrane]
5. Cytidine triphosphate + PA(14:1(9Z)/15:0) => CDP-DG(14:1(9Z)/15:0) + Pyrophosphate; catalysed by Phosphatidate cytidylyltransferase (CdsA-RA); EC 2.7.7.41
6. CDP-DG(14:1(9Z)/15:0) + Glycerol 3-phosphate => Cytidine monophosphate + PGP(14:1(9Z)/15:0); catalysed by CDP-diacylglycerol--glycerol-3-phosphate 3-phosphatidyltransferase (PL D); EC 2.7.8.5
7. Water + PGP(14:1(9Z)/15:0) => PG(14:1(9Z)/15:0) + Phosphate; catalysed by Phosphatidylglycerophosphatase and protein-tyrosine phosphatase 1 (PTPMT1)
8. CDP-DG(18:2(9Z,12Z)/20:4(8Z,11Z,14Z,17Z)) + PG(14:1(9Z)/15:0) => Cytidine monophosphate + CL(14:1(9Z)/15:0/18:2(9Z,12Z)/20:4(8Z,11Z,14Z,17Z)); catalysed by Probable cardiolipin synthase (CMP-forming) (CLS)

Linked pathways
Glycolysis via Dihydroxyacetone phosphate

Proteins
Phosphatidate cytidylyltransferase (CdsA-RA, B6IDT4); BcDNA.GH07066 (mino, Q9Y137); 1-acyl-sn-glycerol-3-phosphate acyltransferase (Agpat1, Q9VYJ4); Glycerol-3-phosphate dehydrogenase [NAD(+)], cytoplasmic (Gpdh, Q9VML0); CDP-diacylglycerol--glycerol-3-phosphate 3-phosphatidyltransferase (PL D, Q9VE36); Phosphatidylglycerophosphatase and protein-tyrosine phosphatase 1 (PTPMT1, Q9VCI6); Probable cardiolipin synthase (CMP-forming) (CLS, Q9VBN4)

Metabolites
CDP-DG(14:1(9Z)/15:0); CDP-DG(18:2(9Z,12Z)/20:4(8Z,11Z,14Z,17Z)); CL(14:1(9Z)/15:0/18:2(9Z,12Z)/20:4(8Z,11Z,14Z,17Z)); Coenzyme A; Cytidine monophosphate; Cytidine triphosphate; Dihydroxyacetone phosphate; Glycerol 3-phosphate; Hydrogen Ion; LPA(14:1(9Z)/0:0); Myristoleoyl-CoA; NAD; NADH; PA(14:1(9Z)/15:0); PG(14:1(9Z)/15:0); PGP(14:1(9Z)/15:0); Pentadecanoyl-CoA; Phosphate; Pyrophosphate; Water

References
PMID 21676256, PMID 22409430, PMID 21985965, PMID 10731132, PMID 12537568, PMID 12537572